Transport in an organism or community that the file does not name (part 3 of 3)
Subsystem of pairedModel_3B05_Kbase.sbml_5D01_Kbase (ashi198/FBA_analysis), a genome-scale metabolic model of an organism or community that the file does not name. It holds 254 reactions.
The model file names no subsystems; reactions are grouped by the subsystem or pathway that their identifiers have in BiGG, VMH, KEGG or MetaCyc, so a group may be only a fragment of its pathway.

178. TRANS RXNBWI 115637cemaizeexpILE (5D01_Kbase.sbml_R_rxn05244_c0)
   H plus [extracellular space] + L Isoleucine [extracellular space] <-> H plus [cytosol_0] + L Isoleucine [cytosol_0]
   Note: PROTEIN_ASSOCIATION:Unknown

179. TRANS RXNBWI 115637cemaizeexpL ASPARTATE (5D01_Kbase.sbml_R_rxn05217_c0)
   H plus [extracellular space] + L Aspartate [extracellular space] <-> H plus [cytosol_0] + L Aspartate [cytosol_0]
   Note: PROTEIN_ASSOCIATION:Unknown

180. TRANS RXNBWI 115637cemaizeexpLEU (5D01_Kbase.sbml_R_rxn05243_c0)
   H plus [extracellular space] + L Leucine [extracellular space] <-> H plus [cytosol_0] + L Leucine [cytosol_0]
   Note: PROTEIN_ASSOCIATION:Unknown

181. TRANS RXNBWI 115637cemaizeexpPHE (5D01_Kbase.sbml_R_rxn05306_c0)
   H plus [extracellular space] + L Phenylalanine [extracellular space] <-> H plus [cytosol_0] + L Phenylalanine [cytosol_0]
   Note: PROTEIN_ASSOCIATION:Unknown

182. TRANS RXNBWI 115637cemaizeexpASN (5D01_Kbase.sbml_R_rxn05508_c0)
   H plus [extracellular space] + L Asparagine [extracellular space] <-> H plus [cytosol_0] + L Asparagine [cytosol_0]
   Note: PROTEIN_ASSOCIATION:Unknown

183. TRANS RXNBWI 115637cemaizeexpHIS (5D01_Kbase.sbml_R_rxn05299_c0)
   H plus [extracellular space] + L Histidine [extracellular space] <-> H plus [cytosol_0] + L Histidine [cytosol_0]
   Note: PROTEIN_ASSOCIATION:Unknown

184. TRANS RXNBWI 115637cemaizeexpTYR (5D01_Kbase.sbml_R_rxn05301_c0)
   H plus [extracellular space] + L Tyrosine [extracellular space] <-> H plus [cytosol_0] + L Tyrosine [cytosol_0]
   Note: PROTEIN_ASSOCIATION:Unknown

185. TRANS RXNBWI 115637cemaizeexpTRP (5D01_Kbase.sbml_R_rxn05663_c0)
   H plus [extracellular space] + L Tryptophan [extracellular space] <-> H plus [cytosol_0] + L Tryptophan [cytosol_0]
   Note: PROTEIN_ASSOCIATION:Unknown

186. Thiamine transporter (5D01_Kbase.sbml_R_rxn09657_c0)
   H plus [extracellular space] + Thiamin [extracellular space] <-> H plus [cytosol_0] + Thiamin [cytosol_0]
   Note: PROTEIN_ASSOCIATION:Unknown

187. TRANS RXNBWI 115637cemaizeexpPRO (5D01_Kbase.sbml_R_rxn05638_c0)
   H plus [extracellular space] + L Proline [extracellular space] <-> H plus [cytosol_0] + L Proline [cytosol_0]
   Note: PROTEIN_ASSOCIATION:Unknown

188. TRANS RXNBWI 115637cemaizeexpARG (5D01_Kbase.sbml_R_rxn05303_c0)
   H plus [extracellular space] + L Arginine [extracellular space] <-> H plus [cytosol_0] + L Arginine [cytosol_0]
   Note: PROTEIN_ASSOCIATION:Unknown

189. arginineornithine antiporter periplasm (5D01_Kbase.sbml_R_rxn08153_c0)
   Ornithine [cytosol_0] + L Arginine [extracellular space] <-> Ornithine [extracellular space] + L Arginine [cytosol_0]
   Note: PROTEIN_ASSOCIATION:(5D01.fsa_assembly.RAST.CDS.1855 or 5D01.fsa_assembly.RAST.CDS.4257)

190. ornithine transport via ABC system (5D01_Kbase.sbml_R_rxn05156_c0)
   ATP [cytosol_0] + H2O [cytosol_0] + Ornithine [extracellular space] -> H plus [cytosol_0] + ADP [cytosol_0] + Phosphate [cytosol_0] + Ornithine [cytosol_0]
   Note: PROTEIN_ASSOCIATION:(5D01.fsa_assembly.RAST.CDS.3677 or 5D01.fsa_assembly.RAST.CDS.3680)

191. TRANS RXNBWI 115637cemaizeexpCYS (5D01_Kbase.sbml_R_rxn09690_c0)
   H plus [extracellular space] + L Cysteine [extracellular space] <-> H plus [cytosol_0] + L Cysteine [cytosol_0]
   Note: PROTEIN_ASSOCIATION:Unknown

192. Transport of putrescine extracellular (5D01_Kbase.sbml_R_rxn05687_c0)
   H plus [extracellular space] + Putrescine [extracellular space] <-> H plus [cytosol_0] + Putrescine [cytosol_0]
   Note: PROTEIN_ASSOCIATION:Unknown

193. TRANS RXNBWI 115637cemaizeexpTHR (5D01_Kbase.sbml_R_rxn05300_c0)
   H plus [extracellular space] + L Threonine [extracellular space] <-> H plus [cytosol_0] + L Threonine [cytosol_0]
   Note: PROTEIN_ASSOCIATION:Unknown

194. ABC 5 RXNcp (5D01_Kbase.sbml_R_rxn08192_c0)
   ATP [cytosol_0] + H2O [cytosol_0] + Cbl [extracellular space] <-> H plus [cytosol_0] + ADP [cytosol_0] + Phosphate [cytosol_0] + Cbl [cytosol_0]
   Note: PROTEIN_ASSOCIATION:Unknown

195. Pantothenate reversible transport via proton symport (5D01_Kbase.sbml_R_rxn05308_c0)
   H plus [extracellular space] + PAN [extracellular space] <-> H plus [cytosol_0] + PAN [cytosol_0]
   Note: PROTEIN_ASSOCIATION:Unknown

196. TRANS RXNBWI 115637cemaizeexpSER (5D01_Kbase.sbml_R_rxn05307_c0)
   H plus [extracellular space] + L Serine [extracellular space] <-> H plus [cytosol_0] + L Serine [cytosol_0]
   Note: PROTEIN_ASSOCIATION:Unknown

197. calcium transport inout via proton antiporter (5D01_Kbase.sbml_R_rxn05514_c0)
   H plus [cytosol_0] + Ca2 plus [extracellular space] -> H plus [extracellular space] + Ca2 plus [cytosol_0]
   Note: PROTEIN_ASSOCIATION:Unknown

198. Chlorideproton antiport (5D01_Kbase.sbml_R_rxn08233_c0)
   H plus [cytosol_0] + 2 Cl [extracellular space] -> H plus [extracellular space] + 2 Cl [cytosol_0]
   Note: PROTEIN_ASSOCIATION:Unknown

199. spermidine transport via ABC system (5D01_Kbase.sbml_R_rxn05175_c0)
   ATP [cytosol_0] + H2O [cytosol_0] + Spermidine [extracellular space] -> H plus [cytosol_0] + ADP [cytosol_0] + Phosphate [cytosol_0] + Spermidine [cytosol_0]
   Note: PROTEIN_ASSOCIATION:((5D01.fsa_assembly.RAST.CDS.3019 and 5D01.fsa_assembly.RAST.CDS.3018 and 5D01.fsa_assembly.RAST.CDS.3020) or (5D01.fsa_assembly.RAST.CDS.19 or 5D01.fsa_assembly.RAST.CDS.3824) or (5D01.fsa_assembly.RAST.CDS.3825 or 5D01.fsa_assembly.RAST.CDS.20) or (5D01.fsa_assembly.RAST.CDS.3822 or 5D01.fsa_assembly.RAST.CDS.21) or (5D01.fsa_assembly.RAST.CDS.3823 or 5D01.fsa_assembly.RAST.CDS.18))

200. TRANS RXN 187ce (5D01_Kbase.sbml_R_rxn05206_c0)
   K plus [cytosol_0] -> K plus [extracellular space]
   Note: PROTEIN_ASSOCIATION:(5D01.fsa_assembly.RAST.CDS.3177 or 5D01.fsa_assembly.RAST.CDS.2048 or 5D01.fsa_assembly.RAST.CDS.1704 or 5D01.fsa_assembly.RAST.CDS.1612 or 5D01.fsa_assembly.RAST.CDS.2198)

201. cytochrome bd reductase ubiquinol 2 protons (5D01_Kbase.sbml_R_rxn14418_c0)
   Ubiquinol 8 [cytosol_0] + cytochrome bd ox [cytosol_0] -> 2 H plus [extracellular space] + Ubiquinone 8 [cytosol_0] + cytochrome bd red [cytosol_0]
   Note: PROTEIN_ASSOCIATION:Unknown

202. phosphate transport inout via three Na plus symporter (5D01_Kbase.sbml_R_rxn05313_c0)
   3 Na plus [extracellular space] + Phosphate [extracellular space] -> Phosphate [cytosol_0] + 3 Na plus [cytosol_0]
   Note: PROTEIN_ASSOCIATION:5D01.fsa_assembly.RAST.CDS.1621

203. TRANS RXNAVI 26568ce (5D01_Kbase.sbml_R_rxn05468_c0)
   O2 [extracellular space] -> O2 [cytosol_0]
   Note: PROTEIN_ASSOCIATION:Unknown

204. CO2 transporter via diffusion (5D01_Kbase.sbml_R_rxn05467_c0)
   CO2 [extracellular space] <-> CO2 [cytosol_0]
   Note: PROTEIN_ASSOCIATION:Unknown

205. D glucose transport via PEP Pyr PTS (5D01_Kbase.sbml_R_rxn05226_c0)
   Phosphoenolpyruvate [cytosol_0] + D Glucose [extracellular space] -> Pyruvate [cytosol_0] + D glucose 6 phosphate [cytosol_0]
   Note: PROTEIN_ASSOCIATION:Unknown

206. Lead Pb plus 2 ABC transporter (5D01_Kbase.sbml_R_rxn10344_c0)
   ATP [cytosol_0] + H2O [cytosol_0] + Pb [cytosol_0] -> H plus [cytosol_0] + ADP [cytosol_0] + Phosphate [cytosol_0] + Pb [extracellular space]
   Note: PROTEIN_ASSOCIATION:(5D01.fsa_assembly.RAST.CDS.3867 or 5D01.fsa_assembly.RAST.CDS.3898 or 5D01.fsa_assembly.RAST.CDS.4103 or 5D01.fsa_assembly.RAST.CDS.181 or 5D01.fsa_assembly.RAST.CDS.3938)

207. D xylose transport via ABC system (5D01_Kbase.sbml_R_rxn05167_c0)
   ATP [cytosol_0] + H2O [cytosol_0] + Xylose [extracellular space] -> H plus [cytosol_0] + ADP [cytosol_0] + Phosphate [cytosol_0] + Xylose [cytosol_0]
   Note: PROTEIN_ASSOCIATION:(5D01.fsa_assembly.RAST.CDS.79 or 5D01.fsa_assembly.RAST.CDS.77 or 5D01.fsa_assembly.RAST.CDS.78)

208. Cadmium translocating P type ATPase (5D01_Kbase.sbml_R_rxn05516_c0)
   ATP [cytosol_0] + H2O [cytosol_0] + Cd2 plus [cytosol_0] -> H plus [cytosol_0] + ADP [cytosol_0] + Phosphate [cytosol_0] + Cd2 plus [extracellular space]
   Note: PROTEIN_ASSOCIATION:(5D01.fsa_assembly.RAST.CDS.3867 or 5D01.fsa_assembly.RAST.CDS.181 or 5D01.fsa_assembly.RAST.CDS.3938 or 5D01.fsa_assembly.RAST.CDS.4103 or 5D01.fsa_assembly.RAST.CDS.3898)

209. Urea ABC transport (5D01_Kbase.sbml_R_rxn05157_c0)
   ATP [cytosol_0] + H2O [cytosol_0] + Urea [extracellular space] -> H plus [cytosol_0] + ADP [cytosol_0] + Phosphate [cytosol_0] + Urea [cytosol_0]
   Note: PROTEIN_ASSOCIATION:(5D01.fsa_assembly.RAST.CDS.1643 or 5D01.fsa_assembly.RAST.CDS.1642 or 5D01.fsa_assembly.RAST.CDS.1645 or 5D01.fsa_assembly.RAST.CDS.1644 or 5D01.fsa_assembly.RAST.CDS.1646)

210. nonpolar amino acid transporting ATPase (5D01_Kbase.sbml_R_rxn05161_c0)
   ATP [cytosol_0] + H2O [cytosol_0] + L Leucine [extracellular space] -> H plus [cytosol_0] + ADP [cytosol_0] + Phosphate [cytosol_0] + L Leucine [cytosol_0]
   Note: PROTEIN_ASSOCIATION:(5D01.fsa_assembly.RAST.CDS.465 or 5D01.fsa_assembly.RAST.CDS.3204 or 5D01.fsa_assembly.RAST.CDS.3205 or 5D01.fsa_assembly.RAST.CDS.2913 or 5D01.fsa_assembly.RAST.CDS.742 or 5D01.fsa_assembly.RAST.CDS.2909 or (5D01.fsa_assembly.RAST.CDS.3275 or 5D01.fsa_assembly.RAST.CDS.462 or 5D01.fsa_assembly.RAST.CDS.1487) or (5D01.fsa_assembly.RAST.CDS.4252 or 5D01.fsa_assembly.RAST.CDS.1739 or 5D01.fsa_assembly.RAST.CDS.3202 or 5D01.fsa_assembly.RAST.CDS.1484 or 5D01.fsa_assembly.RAST.CDS.3273) or (5D01.fsa_assembly.RAST.CDS.3276 or 5D01.fsa_assembly.RAST.CDS.463 or 5D01.fsa_assembly.

211. oligopeptide transporting ATPase (5D01_Kbase.sbml_R_rxn05539_c0)
   ATP [cytosol_0] + H2O [cytosol_0] + Cys Gly [extracellular space] -> H plus [cytosol_0] + ADP [cytosol_0] + Phosphate [cytosol_0] + Cys Gly [cytosol_0]
   Note: PROTEIN_ASSOCIATION:5D01.fsa_assembly.RAST.CDS.3616

212. TRANS RXN 173ce (5D01_Kbase.sbml_R_rxn05466_c0)
   NH3 [extracellular space] <-> NH3 [cytosol_0]
   Note: PROTEIN_ASSOCIATION:(5D01.fsa_assembly.RAST.CDS.56 or 5D01.fsa_assembly.RAST.CDS.1346 or 5D01.fsa_assembly.RAST.CDS.677)

213. nickel transport via ABC system (5D01_Kbase.sbml_R_rxn05174_c0)
   ATP [cytosol_0] + H2O [cytosol_0] + Ni2 plus [extracellular space] -> H plus [cytosol_0] + ADP [cytosol_0] + Phosphate [cytosol_0] + Ni2 plus [cytosol_0]
   Note: PROTEIN_ASSOCIATION:((5D01.fsa_assembly.RAST.CDS.4148 or 5D01.fsa_assembly.RAST.CDS.2868 or 5D01.fsa_assembly.RAST.CDS.2046 or 5D01.fsa_assembly.RAST.CDS.1876) or (5D01.fsa_assembly.RAST.CDS.2870 or 5D01.fsa_assembly.RAST.CDS.1878 or 5D01.fsa_assembly.RAST.CDS.389 or 5D01.fsa_assembly.RAST.CDS.2044 or 5D01.fsa_assembly.RAST.CDS.4150) or (5D01.fsa_assembly.RAST.CDS.2047 or 5D01.fsa_assembly.RAST.CDS.2869 or 5D01.fsa_assembly.RAST.CDS.1877 or 5D01.fsa_assembly.RAST.CDS.4149))

214. ATP phosphohydrolase polar amino acid importing (5D01_Kbase.sbml_R_rxn05164_c0)
   ATP [cytosol_0] + H2O [cytosol_0] + L Histidine [extracellular space] -> H plus [cytosol_0] + ADP [cytosol_0] + Phosphate [cytosol_0] + L Histidine [cytosol_0]
   Note: PROTEIN_ASSOCIATION:(5D01.fsa_assembly.RAST.CDS.3680 or 5D01.fsa_assembly.RAST.CDS.3677)

215. ATP phosphohydrolase taurine importing (5D01_Kbase.sbml_R_rxn05172_c0)
   ATP [cytosol_0] + H2O [cytosol_0] + Taurine [extracellular space] -> H plus [cytosol_0] + ADP [cytosol_0] + Phosphate [cytosol_0] + Taurine [cytosol_0]
   Note: PROTEIN_ASSOCIATION:(5D01.fsa_assembly.RAST.CDS.668 or 5D01.fsa_assembly.RAST.CDS.669 or 5D01.fsa_assembly.RAST.CDS.670)

216. Butyro betaine ABC transport (5D01_Kbase.sbml_R_rxn05193_c0)
   ATP [cytosol_0] + H2O [cytosol_0] + Butyro betaine [extracellular space] -> H plus [cytosol_0] + ADP [cytosol_0] + Phosphate [cytosol_0] + Butyro betaine [cytosol_0]
   Note: PROTEIN_ASSOCIATION:(5D01.fsa_assembly.RAST.CDS.563 and 5D01.fsa_assembly.RAST.CDS.564 and 5D01.fsa_assembly.RAST.CDS.565)

217. putrescine transport via ABC system (5D01_Kbase.sbml_R_rxn05163_c0)
   ATP [cytosol_0] + H2O [cytosol_0] + Putrescine [extracellular space] -> H plus [cytosol_0] + ADP [cytosol_0] + Phosphate [cytosol_0] + Putrescine [cytosol_0]
   Note: PROTEIN_ASSOCIATION:((5D01.fsa_assembly.RAST.CDS.3020 and 5D01.fsa_assembly.RAST.CDS.3018 and 5D01.fsa_assembly.RAST.CDS.3019) or (5D01.fsa_assembly.RAST.CDS.19 or 5D01.fsa_assembly.RAST.CDS.3824) or (5D01.fsa_assembly.RAST.CDS.20 or 5D01.fsa_assembly.RAST.CDS.3825) or (5D01.fsa_assembly.RAST.CDS.21 or 5D01.fsa_assembly.RAST.CDS.3822) or (5D01.fsa_assembly.RAST.CDS.3823 or 5D01.fsa_assembly.RAST.CDS.18) or 5D01.fsa_assembly.RAST.CDS.3017)

218. L asparagine transport via ABC system periplasm (5D01_Kbase.sbml_R_rxn08160_c0)
   ATP [cytosol_0] + H2O [cytosol_0] + L Asparagine [extracellular space] -> H plus [cytosol_0] + ADP [cytosol_0] + Phosphate [cytosol_0] + L Asparagine [cytosol_0]
   Note: PROTEIN_ASSOCIATION:(5D01.fsa_assembly.RAST.CDS.885 or 5D01.fsa_assembly.RAST.CDS.884 or 5D01.fsa_assembly.RAST.CDS.882 or 5D01.fsa_assembly.RAST.CDS.883)

219. Heme transport via ABC system (5D01_Kbase.sbml_R_rxn05148_c0)
   ATP [cytosol_0] + H2O [cytosol_0] + Heme [extracellular space] -> H plus [cytosol_0] + ADP [cytosol_0] + Phosphate [cytosol_0] + Heme [cytosol_0]
   Note: PROTEIN_ASSOCIATION:(5D01.fsa_assembly.RAST.CDS.2329 or 5D01.fsa_assembly.RAST.CDS.2331 or 5D01.fsa_assembly.RAST.CDS.2330)

220. ATP phosphohydrolase polar amino acid importing (5D01_Kbase.sbml_R_rxn05152_c0)
   ATP [cytosol_0] + H2O [cytosol_0] + L Aspartate [extracellular space] -> H plus [cytosol_0] + ADP [cytosol_0] + Phosphate [cytosol_0] + L Aspartate [cytosol_0]
   Note: PROTEIN_ASSOCIATION:(5D01.fsa_assembly.RAST.CDS.884 or 5D01.fsa_assembly.RAST.CDS.882 or 5D01.fsa_assembly.RAST.CDS.885 or 5D01.fsa_assembly.RAST.CDS.883)

221. monosaccharide transporting ATPase (5D01_Kbase.sbml_R_rxn05549_c0)
   ATP [cytosol_0] + H2O [cytosol_0] + Thyminose [extracellular space] -> H plus [cytosol_0] + ADP [cytosol_0] + Phosphate [cytosol_0] + Thyminose [cytosol_0]
   Note: PROTEIN_ASSOCIATION:5D01.fsa_assembly.RAST.CDS.4154

222. TRANS RXNAVI 26732cebrachyexpCPD 3609 (5D01_Kbase.sbml_R_rxn05170_c0)
   ATP [cytosol_0] + H2O [cytosol_0] + Maltose [extracellular space] -> H plus [cytosol_0] + ADP [cytosol_0] + Phosphate [cytosol_0] + Maltose [cytosol_0]
   Note: PROTEIN_ASSOCIATION:((5D01.fsa_assembly.RAST.CDS.2447 or 5D01.fsa_assembly.RAST.CDS.1754) or (5D01.fsa_assembly.RAST.CDS.1754 or 5D01.fsa_assembly.RAST.CDS.2446))

223. ATP phosphohydrolase polar amino acid importing (5D01_Kbase.sbml_R_rxn05146_c0)
   ATP [cytosol_0] + H2O [cytosol_0] + L Glutamate [extracellular space] -> H plus [cytosol_0] + ADP [cytosol_0] + Phosphate [cytosol_0] + L Glutamate [cytosol_0]
   Note: PROTEIN_ASSOCIATION:(5D01.fsa_assembly.RAST.CDS.884 or 5D01.fsa_assembly.RAST.CDS.882 or 5D01.fsa_assembly.RAST.CDS.885 or 5D01.fsa_assembly.RAST.CDS.883)

224. Glycine betaine transport via ABC system (5D01_Kbase.sbml_R_rxn05181_c0)
   ATP [cytosol_0] + H2O [cytosol_0] + BET [extracellular space] -> H plus [cytosol_0] + ADP [cytosol_0] + Phosphate [cytosol_0] + BET [cytosol_0]
   Note: PROTEIN_ASSOCIATION:((5D01.fsa_assembly.RAST.CDS.563 and 5D01.fsa_assembly.RAST.CDS.564 and 5D01.fsa_assembly.RAST.CDS.565) or 5D01.fsa_assembly.RAST.CDS.564 or 5D01.fsa_assembly.RAST.CDS.1745 or 5D01.fsa_assembly.RAST.CDS.1746 or 5D01.fsa_assembly.RAST.CDS.1744)

225. ATP phosphohydrolase ferric ion transporting (5D01_Kbase.sbml_R_rxn05195_c0)
   ATP [cytosol_0] + H2O [cytosol_0] + fe3 [extracellular space] -> H plus [cytosol_0] + ADP [cytosol_0] + Phosphate [cytosol_0] + fe3 [cytosol_0]
   Note: PROTEIN_ASSOCIATION:5D01.fsa_assembly.RAST.CDS.1768

226. nonpolar amino acid transporting ATPase (5D01_Kbase.sbml_R_rxn05165_c0)
   ATP [cytosol_0] + H2O [cytosol_0] + L Proline [extracellular space] -> H plus [cytosol_0] + ADP [cytosol_0] + Phosphate [cytosol_0] + L Proline [cytosol_0]
   Note: PROTEIN_ASSOCIATION:(5D01.fsa_assembly.RAST.CDS.1745 or 5D01.fsa_assembly.RAST.CDS.1746 or 5D01.fsa_assembly.RAST.CDS.1744)

227. phosphonate transporting ATPase (5D01_Kbase.sbml_R_rxn13892_c0)
   ATP [cytosol_0] + H2O [cytosol_0] + Phosphonate [extracellular space] -> H plus [cytosol_0] + ADP [cytosol_0] + Phosphate [cytosol_0] + Phosphonate [cytosol_0]
   Note: PROTEIN_ASSOCIATION:(5D01.fsa_assembly.RAST.CDS.3330 or 5D01.fsa_assembly.RAST.CDS.3331 or 5D01.fsa_assembly.RAST.CDS.3328 or 5D01.fsa_assembly.RAST.CDS.3329)

228. cobalt Co plus 2 transport via diffusion extracellular to periplasm (5D01_Kbase.sbml_R_rxn08241_c0)
   Co2 plus [cytosol_0] <-> Co2 plus [extracellular space]
   Note: PROTEIN_ASSOCIATION:5D01.fsa_assembly.RAST.CDS.3234

229. arsenobetaine transport in via ABC system (5D01_Kbase.sbml_R_rxn05504_c0)
   ATP [cytosol_0] + H2O [cytosol_0] + ARSENOBETAINE [extracellular space] -> H plus [cytosol_0] + ADP [cytosol_0] + Phosphate [cytosol_0] + ARSENOBETAINE [cytosol_0]
   Note: PROTEIN_ASSOCIATION:(5D01.fsa_assembly.RAST.CDS.565 and 5D01.fsa_assembly.RAST.CDS.564 and 5D01.fsa_assembly.RAST.CDS.563)

230. Mercury Hg plus 2 ABC transporter periplasm (5D01_Kbase.sbml_R_rxn08715_c0)
   ATP [cytosol_0] + H2O [cytosol_0] + Hg2 plus [cytosol_0] -> H plus [cytosol_0] + ADP [cytosol_0] + Phosphate [cytosol_0] + Hg2 plus [extracellular space]
   Note: PROTEIN_ASSOCIATION:(5D01.fsa_assembly.RAST.CDS.181 or 5D01.fsa_assembly.RAST.CDS.3938 or 5D01.fsa_assembly.RAST.CDS.4103 or 5D01.fsa_assembly.RAST.CDS.3898 or 5D01.fsa_assembly.RAST.CDS.3867)

231. Crotono betaine ABC transport (5D01_Kbase.sbml_R_rxn05192_c0)
   ATP [cytosol_0] + H2O [cytosol_0] + crotonobetaine [extracellular space] -> H plus [cytosol_0] + ADP [cytosol_0] + Phosphate [cytosol_0] + crotonobetaine [cytosol_0]
   Note: PROTEIN_ASSOCIATION:(5D01.fsa_assembly.RAST.CDS.565 and 5D01.fsa_assembly.RAST.CDS.564 and 5D01.fsa_assembly.RAST.CDS.563)

232. nonpolar amino acid transporting ATPase (5D01_Kbase.sbml_R_rxn05179_c0)
   ATP [cytosol_0] + H2O [cytosol_0] + L Isoleucine [extracellular space] -> H plus [cytosol_0] + ADP [cytosol_0] + Phosphate [cytosol_0] + L Isoleucine [cytosol_0]
   Note: PROTEIN_ASSOCIATION:(5D01.fsa_assembly.RAST.CDS.465 or 5D01.fsa_assembly.RAST.CDS.3204 or 5D01.fsa_assembly.RAST.CDS.3205 or 5D01.fsa_assembly.RAST.CDS.2913 or 5D01.fsa_assembly.RAST.CDS.2909 or (5D01.fsa_assembly.RAST.CDS.1487 or 5D01.fsa_assembly.RAST.CDS.462 or 5D01.fsa_assembly.RAST.CDS.3275) or (5D01.fsa_assembly.RAST.CDS.3202 or 5D01.fsa_assembly.RAST.CDS.1739 or 5D01.fsa_assembly.RAST.CDS.4252 or 5D01.fsa_assembly.RAST.CDS.1484 or 5D01.fsa_assembly.RAST.CDS.3273) or (5D01.fsa_assembly.RAST.CDS.463 or 5D01.fsa_assembly.RAST.CDS.3276 or 5D01.fsa_assembly.RAST.CDS.1486 or 5D01.fsa_assembly

233. Biotin ABC transporter (5D01_Kbase.sbml_R_rxn05223_c0)
   ATP [cytosol_0] + H2O [cytosol_0] + BIOT [extracellular space] -> H plus [cytosol_0] + ADP [cytosol_0] + Phosphate [cytosol_0] + BIOT [cytosol_0]
   Note: PROTEIN_ASSOCIATION:(5D01.fsa_assembly.RAST.CDS.3352 or 5D01.fsa_assembly.RAST.CDS.3353 or 5D01.fsa_assembly.RAST.CDS.3354)

234. ABC type manganese permease complex (5D01_Kbase.sbml_R_rxn05149_c0)
   ATP [cytosol_0] + H2O [cytosol_0] + Mn2 plus [extracellular space] -> H plus [cytosol_0] + ADP [cytosol_0] + Phosphate [cytosol_0] + Mn2 plus [cytosol_0]
   Note: PROTEIN_ASSOCIATION:(5D01.fsa_assembly.RAST.CDS.585 and 5D01.fsa_assembly.RAST.CDS.586 and 5D01.fsa_assembly.RAST.CDS.587 and 5D01.fsa_assembly.RAST.CDS.584)

235. ATP phosphohydrolase polar amino acid importing (5D01_Kbase.sbml_R_rxn05155_c0)
   ATP [cytosol_0] + H2O [cytosol_0] + L Glutamine [extracellular space] -> H plus [cytosol_0] + ADP [cytosol_0] + Phosphate [cytosol_0] + L Glutamine [cytosol_0]
   Note: PROTEIN_ASSOCIATION:(5D01.fsa_assembly.RAST.CDS.884 or 5D01.fsa_assembly.RAST.CDS.882 or 5D01.fsa_assembly.RAST.CDS.3002 or 5D01.fsa_assembly.RAST.CDS.885 or 5D01.fsa_assembly.RAST.CDS.883)

236. nonpolar amino acid transporting ATPase (5D01_Kbase.sbml_R_rxn05168_c0)
   ATP [cytosol_0] + H2O [cytosol_0] + L Valine [extracellular space] -> H plus [cytosol_0] + ADP [cytosol_0] + Phosphate [cytosol_0] + L Valine [cytosol_0]
   Note: PROTEIN_ASSOCIATION:(5D01.fsa_assembly.RAST.CDS.465 or 5D01.fsa_assembly.RAST.CDS.3204 or 5D01.fsa_assembly.RAST.CDS.3205 or 5D01.fsa_assembly.RAST.CDS.2913 or 5D01.fsa_assembly.RAST.CDS.2909 or (5D01.fsa_assembly.RAST.CDS.3275 or 5D01.fsa_assembly.RAST.CDS.462 or 5D01.fsa_assembly.RAST.CDS.1487) or (5D01.fsa_assembly.RAST.CDS.1484 or 5D01.fsa_assembly.RAST.CDS.3273 or 5D01.fsa_assembly.RAST.CDS.3202 or 5D01.fsa_assembly.RAST.CDS.4252 or 5D01.fsa_assembly.RAST.CDS.1739) or (5D01.fsa_assembly.RAST.CDS.3276 or 5D01.fsa_assembly.RAST.CDS.463 or 5D01.fsa_assembly.RAST.CDS.4250 or 5D01.fsa_assembly

237. Methanol diffusion (5D01_Kbase.sbml_R_rxn10570_c0)
   Methanol [extracellular space] <-> Methanol [cytosol_0]
   Note: PROTEIN_ASSOCIATION:Unknown

238. thiamine transport via ABC system (5D01_Kbase.sbml_R_rxn05177_c0)
   ATP [cytosol_0] + H2O [cytosol_0] + Thiamin [extracellular space] -> H plus [cytosol_0] + ADP [cytosol_0] + Phosphate [cytosol_0] + Thiamin [cytosol_0]
   Note: PROTEIN_ASSOCIATION:(5D01.fsa_assembly.RAST.CDS.2016 and 5D01.fsa_assembly.RAST.CDS.2015 and 5D01.fsa_assembly.RAST.CDS.2014)

239. tungstate transport via ABC system periplasm (5D01_Kbase.sbml_R_rxn09333_c0)
   ATP [cytosol_0] + H2O [cytosol_0] + tungstate [extracellular space] -> H plus [cytosol_0] + ADP [cytosol_0] + Phosphate [cytosol_0] + tungstate [cytosol_0]
   Note: PROTEIN_ASSOCIATION:(5D01.fsa_assembly.RAST.CDS.457 or 5D01.fsa_assembly.RAST.CDS.458 or 5D01.fsa_assembly.RAST.CDS.456)

240. TRANS RXNAVI 26732cebrachyexpGLYCEROL (5D01_Kbase.sbml_R_rxn29769_c0)
   ATP [cytosol_0] + H2O [cytosol_0] + Glycerol [extracellular space] -> H plus [cytosol_0] + ADP [cytosol_0] + Phosphate [cytosol_0] + Glycerol [cytosol_0]
   Note: PROTEIN_ASSOCIATION:(5D01.fsa_assembly.RAST.CDS.121 or 5D01.fsa_assembly.RAST.CDS.118 or 5D01.fsa_assembly.RAST.CDS.119 or 5D01.fsa_assembly.RAST.CDS.123 or 5D01.fsa_assembly.RAST.CDS.120)

241. D alanyl D alanine DalaDala transport via ABC system periplasm (5D01_Kbase.sbml_R_rxn08098_c0)
   ATP [cytosol_0] + H2O [cytosol_0] + Ala [extracellular space] -> H plus [cytosol_0] + ADP [cytosol_0] + Phosphate [cytosol_0] + Ala [cytosol_0]
   Note: PROTEIN_ASSOCIATION:5D01.fsa_assembly.RAST.CDS.3616

242. Nicotinate transport Plasma membrane (5D01_Kbase.sbml_R_rxn05310_c0)
   Niacin [extracellular space] <-> Niacin [cytosol_0]
   Note: PROTEIN_ASSOCIATION:Unknown

243. Pyridoxal transport (5D01_Kbase.sbml_R_rxn12666_c0)
   Pyridoxal [extracellular space] <-> Pyridoxal [cytosol_0]
   Note: PROTEIN_ASSOCIATION:Unknown

244. 1 2 diacylglycerol transport via flipping periplasm to cytoplasm n C18 0 (5D01_Kbase.sbml_R_rxn07917_c0)
   1 2 Diacyl sn glycerol dioctadecanoyl [extracellular space] -> 1 2 Diacyl sn glycerol dioctadecanoyl [cytosol_0]
   Note: PROTEIN_ASSOCIATION:Unknown

245. Copper transporting ATPase (3B05_Kbase.sbml_R_rxn05528_c0)
   ATP [cytosol_0] + H2O [cytosol_0] + Cu2 plus [cytosol_0] -> H plus [cytosol_0] + ADP [cytosol_0] + Phosphate [cytosol_0] + Cu2 plus [extracellular space]
   Note: PROTEIN_ASSOCIATION:(3B05.fsa_assembly.RAST.CDS.1568 or 3B05.fsa_assembly.RAST.CDS.2338)

246. Copper transport via ABC system (3B05_Kbase.sbml_R_rxn10481_c0)
   ATP [cytosol_0] + H2O [cytosol_0] + Cu2 plus [extracellular space] -> H plus [cytosol_0] + ADP [cytosol_0] + Phosphate [cytosol_0] + Cu2 plus [cytosol_0]
   Note: PROTEIN_ASSOCIATION:(3B05.fsa_assembly.RAST.CDS.2338 or 3B05.fsa_assembly.RAST.CDS.1568)

247. Mg2 plus importing ATPase (3B05_Kbase.sbml_R_rxn08924_c0)
   ATP [cytosol_0] + H2O [cytosol_0] + Mg [extracellular space] -> H plus [cytosol_0] + ADP [cytosol_0] + Phosphate [cytosol_0] + Mg [cytosol_0]
   Note: PROTEIN_ASSOCIATION:Unknown

248. TRANS RXN 141ce (3B05_Kbase.sbml_R_rxn05616_c0)
   Mg [cytosol_0] <-> Mg [extracellular space]
   Note: PROTEIN_ASSOCIATION:3B05.fsa_assembly.RAST.CDS.823

249. Copper transporting ATPase (5D01_Kbase.sbml_R_rxn05528_c0)
   ATP [cytosol_0] + H2O [cytosol_0] + Cu2 plus [cytosol_0] -> H plus [cytosol_0] + ADP [cytosol_0] + Phosphate [cytosol_0] + Cu2 plus [extracellular space]
   Note: PROTEIN_ASSOCIATION:(5D01.fsa_assembly.RAST.CDS.3938 or 5D01.fsa_assembly.RAST.CDS.181 or 5D01.fsa_assembly.RAST.CDS.839 or 5D01.fsa_assembly.RAST.CDS.3898 or 5D01.fsa_assembly.RAST.CDS.4103 or 5D01.fsa_assembly.RAST.CDS.3867)

250. Copper transport via ABC system (5D01_Kbase.sbml_R_rxn10481_c0)
   ATP [cytosol_0] + H2O [cytosol_0] + Cu2 plus [extracellular space] -> H plus [cytosol_0] + ADP [cytosol_0] + Phosphate [cytosol_0] + Cu2 plus [cytosol_0]
   Note: PROTEIN_ASSOCIATION:(5D01.fsa_assembly.RAST.CDS.3938 or 5D01.fsa_assembly.RAST.CDS.181 or 5D01.fsa_assembly.RAST.CDS.4103 or 5D01.fsa_assembly.RAST.CDS.3898 or 5D01.fsa_assembly.RAST.CDS.839 or 5D01.fsa_assembly.RAST.CDS.3867)

251. Mg2 plus importing ATPase (5D01_Kbase.sbml_R_rxn08924_c0)
   ATP [cytosol_0] + H2O [cytosol_0] + Mg [extracellular space] -> H plus [cytosol_0] + ADP [cytosol_0] + Phosphate [cytosol_0] + Mg [cytosol_0]
   Note: PROTEIN_ASSOCIATION:Unknown

252. TRANS RXN 141ce (5D01_Kbase.sbml_R_rxn05616_c0)
   Mg [cytosol_0] <-> Mg [extracellular space]
   Note: PROTEIN_ASSOCIATION:5D01.fsa_assembly.RAST.CDS.3234

253. monosaccharide transporting ATPase (5D01_Kbase.sbml_R_rxn05160_c0)
   ATP [cytosol_0] + H2O [cytosol_0] + D Ribose [extracellular space] -> H plus [cytosol_0] + ADP [cytosol_0] + Phosphate [cytosol_0] + D Ribose [cytosol_0]
   Note: PROTEIN_ASSOCIATION:5D01.fsa_assembly.RAST.CDS.4154

254. D ribose transport out via ABC system (5D01_Kbase.sbml_R_rxn05644_c0)
   ATP [cytosol_0] + H2O [cytosol_0] + D Ribose [cytosol_0] -> H plus [cytosol_0] + ADP [cytosol_0] + Phosphate [cytosol_0] + D Ribose [extracellular space]
   Note: PROTEIN_ASSOCIATION:5D01.fsa_assembly.RAST.CDS.4154